Pathway: Metabolic pathways - Neisseria zoodegmatis (part 5 of 6)
KEGG pathway nzo01100
Organism: Neisseria zoodegmatis (Prokaryotes > Bacteria > Betaproteobacteria > Neisseria)
Projected from a reference pathway through KEGG orthologs, so not all of it need apply to this organism.

[Further reactions]
* Benzene <=> Phenol. Benzene + Oxygen + NADH + H+ <=> Phenol + NAD+ + H2O (R10042, EC 1.14.13.244). Catalysed by phenol/toluene 2-monooxygenase (NADH) P3/A3: tmoA (SAMEA4504057_0440); phenol/toluene 2-monooxygenase (NADH) P1/A1: mphL (SAMEA4504057_0438); phenol/toluene 2-monooxygenase (NADH) P2/A2: dmpM (SAMEA4504057_0439); phenol/toluene 2-monooxygenase (NADH) P4/A4: SAMEA4504057_0441; phenol/toluene 2-monooxygenase (NADH) P5/A5: mphP (SAMEA4504057_0442).
* Phenol <=> Catechol. Phenol + Oxygen + NADH + H+ <=> Catechol + NAD+ + H2O (R10043, EC 1.14.13.244). Catalysed by phenol/toluene 2-monooxygenase (NADH) P3/A3: tmoA; phenol/toluene 2-monooxygenase (NADH) P1/A1: mphL; phenol/toluene 2-monooxygenase (NADH) P2/A2: dmpM; phenol/toluene 2-monooxygenase (NADH) P4/A4: SAMEA4504057_0441; phenol/toluene 2-monooxygenase (NADH) P5/A5: mphP.
* Nitrate <=> Nitrite. Nitrate + Hydroquinone <=> Nitrite + Quinone + H2O (R09497, EC 1.7.5.1). Catalysed by nitrate reductase / nitrite oxidoreductase, alpha subunit: narG; nitrate reductase / nitrite oxidoreductase, beta subunit: narY; nitrate reductase gamma subunit: narI.
* D-Glucose 1-phosphate <=> D-Glucose 6-phosphate (R08639, EC 5.4.2.2). Catalysed by phosphomannomutase / phosphoglucomutase: algC.
* Thiosulfate <=> Tetrathionate. 2 Thiosulfate + 2 Ferricytochrome c <=> Tetrathionate + 2 Ferrocytochrome c (R00029, EC 1.8.2.2). Catalysed by thiosulfate dehydrogenase: SAMEA4504057_1734.
* Hexadecanoic acid <=> Palmitoyl-CoA. ATP + Hexadecanoic acid + CoA <=> AMP + Palmitoyl-CoA + Diphosphate (R01280, EC 6.2.1.3). Catalysed by long-chain-fatty-acid---CoA ligase: fadD (SAMEA4504057_0950).
* Ubiquinone + NADH + H+ => Ubiquinol + NAD+. Ubiquinone + NADH + H+ + 4 H+ <=> Ubiquinol + NAD+ + 4 H+ (R11945, EC 7.1.1.2). Catalysed by NADH-quinone oxidoreductase subunit A: ndhC (SAMEA4504057_0247); NADH-quinone oxidoreductase subunit B: nuoB (SAMEA4504057_0246); NADH-quinone oxidoreductase subunit C: nqo5 (SAMEA4504057_0245); NADH-quinone oxidoreductase subunit D: nuoD (SAMEA4504057_0244); NADH-quinone oxidoreductase subunit E: nqo2 (SAMEA4504057_0243); NADH-quinone oxidoreductase subunit F: nqo1 (SAMEA4504057_0240); NADH-quinone oxidoreductase subunit G: nqo3 (SAMEA4504057_0238); NADH-quinone oxidoreductase subunit H: nuoH (SAMEA4504057_0237); NADH-quinone oxidoreductase subunit I: nuoI (SAMEA4504057_0235); NADH-quinone oxidoreductase subunit J: nuoJ (SAMEA4504057_0234); NADH-quinone oxidoreductase subunit K: nuoK (SAMEA4504057_0233); NADH-quinone oxidoreductase subunit L: nuoL (SAMEA4504057_0232); NADH-quinone oxidoreductase subunit M: nuoM (SAMEA4504057_0231); NADH-quinone oxidoreductase subunit N: nuoN (SAMEA4504057_0230).
* D-Ribose 5-phosphate <=> 5-Phospho-alpha-D-ribose 1-diphosphate. ATP + D-Ribose 5-phosphate <=> AMP + 5-Phospho-alpha-D-ribose 1-diphosphate (R01049, EC 2.7.6.1). Catalysed by ribose-phosphate pyrophosphokinase: prs (SAMEA4504057_2006).
* 2-Oxoadipate <=> Glutaryl-CoA. 2-Oxoadipate + CoA + NAD+ <=> Glutaryl-CoA + CO2 + NADH + H+ (R01933, EC 1.2.1.-). Catalysed by dihydrolipoyl dehydrogenase: lpdA, lpd, pdhD; 2-oxoglutarate dehydrogenase E2 component (dihydrolipoamide succinyltransferase): sucB.
* Malonyl-[acyl-carrier protein] + Hexadecanoyl-[acp] <=> 3-Oxostearoyl-[acp]. Hexadecanoyl-[acp] + Malonyl-[acyl-carrier protein] <=> 3-Oxostearoyl-[acp] + Acyl-carrier protein + CO2 (R07762, EC 2.3.1.179, 2.3.1.41). Catalysed by 3-oxoacyl-[acyl-carrier-protein] synthase I: fabF2_1, fabF2_2; 3-oxoacyl-[acyl-carrier-protein] synthase II: fabF, fabF2_3.
* 3-Oxostearoyl-[acp] <=> (3R)-3-Hydroxyoctadecanoyl-[acyl-carrier protein]. 3-Oxostearoyl-[acp] + NADPH + H+ <=> (3R)-3-Hydroxyoctadecanoyl-[acyl-carrier protein] + NADP+ (R07763, EC 1.1.1.100). Catalysed by 3-oxoacyl-[acyl-carrier protein] reductase: fabG-1_1, fabG_2, fabG_3.
* (3R)-3-Hydroxyoctadecanoyl-[acyl-carrier protein] <=> (2E)-Octadecenoyl-[acp]. (3R)-3-Hydroxyoctadecanoyl-[acyl-carrier protein] <=> (2E)-Octadecenoyl-[acp] + H2O (R07764, EC 2.3.1.-, 4.2.1.-). Catalysed by 3-hydroxyacyl-[acyl-carrier-protein] dehydratase: fabZ.
* (2E)-Octadecenoyl-[acp] <=> Octadecanoyl-[acyl-carrier protein]. (2E)-Octadecenoyl-[acp] + NADH + H+ <=> Octadecanoyl-[acyl-carrier protein] + NAD+ (R07765, EC 1.3.1.9). Catalysed by enoyl-[acyl-carrier protein] reductase I: fabI.
* Retinol <=> Retinal. Retinol + NAD+ <=> Retinal + NADH + H+ (R02124, EC 1.1.1.1). Catalysed by alcohol dehydrogenase: SAMEA4504057_0298; alcohol dehydrogenase, propanol-preferring: adhA (SAMEA4504057_2048).
* CoA <=> Acyl-carrier protein. CoA + Apo-[acyl-carrier protein] <=> Adenosine 3',5'-bisphosphate + Acyl-carrier protein (R01625, EC 2.7.8.7). Catalysed by holo-[acyl-carrier protein] synthase: acpS (SAMEA4504057_1512).
* Propanoyl-CoA <=> Propanoyl phosphate. Propanoyl-CoA + Orthophosphate <=> Propanoyl phosphate + CoA (R00921, EC 2.3.1.8). Catalysed by phosphate acetyltransferase: pta.
* L-Glutamate <=> L-Glutamine. L-Glutamine + H2O <=> L-Glutamate + Ammonia (R00256, EC 6.3.5.5). Catalysed by carbamoyl-phosphate synthase large subunit: SAMEA4504057_0093, carB; carbamoyl-phosphate synthase small subunit: carA.
* L-Glutamate <=> D-Glutamate (R00260, EC 5.1.1.3). Catalysed by glutamate racemase: glr (SAMEA4504057_1085).
* L-Glutamate <=> (S)-1-Pyrroline-5-carboxylate. (S)-1-Pyrroline-5-carboxylate + NAD+ + 2 H2O <=> L-Glutamate + NADH + H+ (R00707, EC 1.2.1.88). Catalysed by RHH-type transcriptional regulator, proline utilization regulon repressor / proline dehydrogenase / delta 1-pyrroline-5-carboxylate dehydrogenase: putA.
* (4R)-4-Hydroxy-2-oxoglutarate <=> L-erythro-4-Hydroxyglutamate. L-erythro-4-Hydroxyglutamate + 2-Oxoglutarate <=> (4R)-4-Hydroxy-2-oxoglutarate + L-Glutamate (R05052, EC 2.6.1.1). Catalysed by aspartate aminotransferase: aspC.
* L-erythro-4-Hydroxyglutamate <=> L-1-Pyrroline-3-hydroxy-5-carboxylate. L-1-Pyrroline-3-hydroxy-5-carboxylate + NAD+ + 2 H2O <=> L-erythro-4-Hydroxyglutamate + NADH + H+ (R04444, EC 1.2.1.88). Catalysed by RHH-type transcriptional regulator, proline utilization regulon repressor / proline dehydrogenase / delta 1-pyrroline-5-carboxylate dehydrogenase: putA.
* L-erythro-4-Hydroxyglutamate <=> L-1-Pyrroline-3-hydroxy-5-carboxylate. L-1-Pyrroline-3-hydroxy-5-carboxylate + NADP+ + 2 H2O <=> L-erythro-4-Hydroxyglutamate + NADPH + H+ (R04445, EC 1.2.1.88). Catalysed by RHH-type transcriptional regulator, proline utilization regulon repressor / proline dehydrogenase / delta 1-pyrroline-5-carboxylate dehydrogenase: putA.
* L-erythro-4-Hydroxyglutamate <=> L-4-Hydroxyglutamate semialdehyde. L-erythro-4-Hydroxyglutamate + NADH + H+ <=> L-4-Hydroxyglutamate semialdehyde + NAD+ + H2O (R05051, EC 1.2.1.88). Catalysed by RHH-type transcriptional regulator, proline utilization regulon repressor / proline dehydrogenase / delta 1-pyrroline-5-carboxylate dehydrogenase: putA.
* Glycolaldehyde <=> Glycolate. Glycolaldehyde + NAD+ + H2O <=> Glycolate + NADH + H+ (R01333, EC 1.2.1.21). Catalysed by lactaldehyde dehydrogenase / glycolaldehyde dehydrogenase: aldA_2 (SAMEA4504057_0863).
* Glycine <=> L-Threonine. L-Threonine <=> Glycine + Acetaldehyde (R00751, EC 4.1.2.48). Catalysed by threonine aldolase: ltaE (SAMEA4504057_0279).
* Pyruvate <=> (S)-Lactate. (S)-Lactate + 2 Ferricytochrome c <=> Pyruvate + 2 Ferrocytochrome c + 2 H+ (R00196, EC 1.1.2.3). Catalysed by L-lactate dehydrogenase (cytochrome): lldA (SAMEA4504057_1954).
* Acetaldehyde <=> Acetate. Acetaldehyde + NAD+ + H2O <=> Acetate + NADH + H+ (R00710, EC 1.2.1.3). Catalysed by aldehyde dehydrogenase (NAD+): aldA_3.
* Methylglyoxal <=> Pyruvate. Methylglyoxal + NAD+ + H2O <=> Pyruvate + NADH + H+ (R00203, EC 1.2.1.22). Catalysed by lactaldehyde dehydrogenase / glycolaldehyde dehydrogenase: aldA_2.
* Pyruvate <=> Acetyl-CoA. Pyruvate + CoA + NAD+ <=> Acetyl-CoA + CO2 + NADH + H+ (R00209, EC 1.2.1.104). Catalysed by pyruvate dehydrogenase E1 component: aceE (SAMEA4504057_0880); dihydrolipoyl dehydrogenase: lpdA, lpd, pdhD; pyruvate dehydrogenase E2 component (dihydrolipoyllysine-residue acetyltransferase): aceF (SAMEA4504057_0881).
* Pyruvate <=> (S)-Lactate. (S)-Lactate + NAD+ <=> Pyruvate + NADH + H+ (R00703, EC 1.1.1.27). Catalysed by L-lactate dehydrogenase: ldhA (SAMEA4504057_0478).
* Pyruvate <=> (R)-Lactate. (R)-Lactate + NAD+ <=> Pyruvate + NADH + H+ (R00704, EC 1.1.1.28). Catalysed by D-lactate dehydrogenase (quinone): dld (SAMEA4504057_1807).
* L-Cysteate <=> 3-Sulfopyruvate. L-Cysteate + 2-Oxoglutarate <=> 3-Sulfopyruvate + L-Glutamate (R02433, EC 2.6.1.1). Catalysed by aspartate aminotransferase: aspC.
* D-Alanine <=> D-Alanyl-D-alanine. ATP + 2 D-Alanine <=> ADP + Orthophosphate + D-Alanyl-D-alanine (R01150, EC 6.3.2.4). Catalysed by D-alanine-D-alanine ligase: ddl (SAMEA4504057_0384).
* L-Cysteine <=> D-Cysteine (R00903, EC 5.1.1.10). Catalysed by amino-acid racemase: ygeA.
* 3-Sulfinylpyruvate <=> 3-Sulfino-L-alanine. 3-Sulfino-L-alanine + 2-Oxoglutarate <=> 3-Sulfinylpyruvate + L-Glutamate (R02619, EC 2.6.1.1). Catalysed by aspartate aminotransferase: aspC.
* L-Cysteine + [Enzyme]-cysteine <=> [Enzyme]-S-sulfanylcysteine. [Enzyme]-cysteine + L-Cysteine <=> [Enzyme]-S-sulfanylcysteine + L-Alanine (R07460, EC 2.8.1.7). Catalysed by cysteine desulfurase: iscS (SAMEA4504057_1956).
* Pyruvate <=> (R)-Lactate. (R)-Lactate + Quinone <=> Pyruvate + Hydroquinone (R11591, EC 1.1.5.12). Catalysed by D-lactate dehydrogenase (quinone): dld.
* Mercaptopyruvate <=> L-Cysteine. L-Cysteine + 2-Oxoglutarate <=> Mercaptopyruvate + Glutamate (R00896, EC 2.6.1.1). Catalysed by aspartate aminotransferase: aspC.
* Phosphoenolpyruvate <=> Pyruvate. Nucleoside triphosphate + Pyruvate <=> NDP + Phosphoenolpyruvate (R02320, EC 2.7.1.40). Catalysed by pyruvate kinase: pykA.
* Glyoxylate <=> Glycolate. Glycolate + NAD+ <=> Glyoxylate + NADH + H+ (R00717, EC 1.1.1.29). Catalysed by glycerate dehydrogenase: SAMEA4504057_0346.
* 2-Oxoglutarate <=> Succinyl-CoA. 2-Oxoglutarate + CoA + NAD+ <=> Succinyl-CoA + CO2 + NADH + H+ (R08549, EC 1.2.1.105). Catalysed by 2-oxoglutarate dehydrogenase E1 component: sucA; dihydrolipoyl dehydrogenase: lpdA, lpd, pdhD; 2-oxoglutarate dehydrogenase E2 component (dihydrolipoamide succinyltransferase): sucB.
* L-Glutamine <=> D-Glutamine (R00579, EC 5.1.1.10). Catalysed by amino-acid racemase: ygeA.
* 5'-S-Methyl-5'-thioinosine <=> S-Methyl-5-thio-D-ribose 1-phosphate. 5'-S-Methyl-5'-thioinosine + Orthophosphate <=> Hypoxanthine + S-Methyl-5-thio-D-ribose 1-phosphate (R09668, EC 2.4.2.44). Catalysed by 5'-methylthioinosine phosphorylase: SAMEA4504057_0296.
* 2-Hydroxy-6-oxoocta-2,4,7-trienoate <=> 3-Vinylcatechol. 3-Vinylcatechol + Oxygen <=> 2-Hydroxy-6-oxoocta-2,4,7-trienoate (R05404, EC 1.13.11.2). Catalysed by catechol 2,3-dioxygenase: xylE.
* (S)-Methylmalonate semialdehyde <=> Methylmalonate. (S)-Methylmalonate semialdehyde + NAD+ + H2O <=> Methylmalonate + NADH + H+ (R03869, EC 1.2.1.3). Catalysed by aldehyde dehydrogenase (NAD+): aldA_3.
* (9Z,12Z,15Z)-Octadecatrienoic acid <=> Phosphatidylcholine. Phosphatidylcholine + H2O <=> 1-Acyl-sn-glycero-3-phosphocholine + (9Z,12Z,15Z)-Octadecatrienoic acid (R07859, EC 3.1.1.4). Catalysed by phospholipase A1/A2: SAMEA4504057_0745.
* (9Z,12Z,15Z)-Octadecatrienoic acid <=> Phosphatidylcholine. Phosphatidylcholine + H2O <=> 2-Acyl-sn-glycero-3-phosphocholine + (9Z,12Z,15Z)-Octadecatrienoic acid (R07860, EC 3.1.1.32). Catalysed by phospholipase A1/A2: SAMEA4504057_0745.
* D-Phenylalanine <=> Phenylpyruvate. D-Phenylalanine + H2O + Quinone <=> Phenylpyruvate + Ammonia + Hydroquinone (R01374, EC 1.4.5.1). Catalysed by D-amino-acid dehydrogenase: thiO_3 (SAMEA4504057_1931).
* 4-Hydroxyphenylacetate <=> 3,4-Dihydroxyphenylacetate. 4-Hydroxyphenylacetate + Oxygen + NADH + H+ <=> 3,4-Dihydroxyphenylacetate + NAD+ + H2O (R02698, EC 1.14.14.9). Catalysed by flavin reductase (NADH): hpaC.
* GTP <=> Guanosine 3'-diphosphate 5'-triphosphate. ATP + GTP <=> AMP + Guanosine 3'-diphosphate 5'-triphosphate (R00429, EC 2.7.6.5). Catalysed by GTP pyrophosphokinase: relA (SAMEA4504057_1963); GTP diphosphokinase / guanosine-3',5'-bis(diphosphate) 3'-diphosphatase: spoT (SAMEA4504057_1883).
* Guanosine 3'-diphosphate 5'-triphosphate <=> Guanosine 3',5'-bis(diphosphate). Guanosine 3'-diphosphate 5'-triphosphate + H2O <=> Guanosine 3',5'-bis(diphosphate) + Orthophosphate (R03409, EC 3.6.1.11, 3.6.1.40). Catalysed by exopolyphosphatase / guanosine-5'-triphosphate,3'-diphosphate pyrophosphatase: ppx (SAMEA4504057_1379).
* Guanosine 3',5'-bis(diphosphate) <=> GDP. Guanosine 3',5'-bis(diphosphate) + H2O <=> GDP + Diphosphate (R00336, EC 3.1.7.2). Catalysed by GTP diphosphokinase / guanosine-3',5'-bis(diphosphate) 3'-diphosphatase: spoT.
* GDP <=> GTP. GTP + Pyruvate <=> GDP + Phosphoenolpyruvate (R00430, EC 2.7.1.40). Catalysed by pyruvate kinase: pykA.
* GTP <=> 3',5'-Cyclic GMP. GTP <=> 3',5'-Cyclic GMP + Diphosphate (R00434, EC 4.6.1.1). Catalysed by adenylate cyclase: SAMEA4504057_0324.
* Guanine <=> GMP. GMP + Diphosphate <=> Guanine + 5-Phospho-alpha-D-ribose 1-diphosphate (R01229, EC 2.4.2.8). Catalysed by hypoxanthine phosphoribosyltransferase: hpt (SAMEA4504057_0572).
* Xanthine <=> Xanthosine 5'-phosphate. Xanthosine 5'-phosphate + Diphosphate <=> Xanthine + 5-Phospho-alpha-D-ribose 1-diphosphate (R02142, EC 2.4.2.8). Catalysed by hypoxanthine phosphoribosyltransferase: hpt.
* Xanthosine 5'-phosphate <=> Xanthosine. Xanthosine 5'-phosphate + H2O <=> Xanthosine + Orthophosphate (R02719, EC 3.1.3.5). Catalysed by 5'/3'-nucleotidase: surE; 5'-nucleotidase / UDP-sugar diphosphatase: ushA.
* dGTP <=> dGMP. dGTP + H2O <=> dGMP + Diphosphate (R01855, EC 3.6.1.-). Catalysed by XTP/dITP diphosphohydrolase: SAMEA4504057_2106.
* dGTP <=> Deoxyguanosine. dGTP + H2O <=> Deoxyguanosine + Triphosphate (R01856, EC 3.1.5.1). Catalysed by dGTPase: dgt (SAMEA4504057_2093).
* Deoxyguanosine <=> dGMP. dGMP + H2O <=> Deoxyguanosine + Orthophosphate (R01968, EC 3.1.3.5). Catalysed by 5'/3'-nucleotidase: surE; 5'-nucleotidase / UDP-sugar diphosphatase: ushA.
* Dihydrofolate <=> Folate. Dihydrofolate + NAD+ <=> Folate + NADH + H+ (R02235, EC 1.5.1.3). Catalysed by dihydrofolate reductase: folA.
* Folate <=> Tetrahydrofolate. Tetrahydrofolate + 2 NAD+ <=> Folate + 2 NADH + 2 H+ (R00937, EC 1.5.1.3). Catalysed by dihydrofolate reductase: folA.
* Folinic acid <=> 5,10-Methenyltetrahydrofolate. ATP + Folinic acid + H+ <=> ADP + Orthophosphate + 5,10-Methenyltetrahydrofolate (R02301, EC 6.3.3.2). Catalysed by 5-formyltetrahydrofolate cyclo-ligase: SAMEA4504057_0266.
* Tetrahydrofolate <=> 10-Formyltetrahydrofolate. L-Methionyl-tRNA + 10-Formyltetrahydrofolate <=> Tetrahydrofolate + N-Formylmethionyl-tRNA (R03940, EC 2.1.2.9). Catalysed by methionyl-tRNA formyltransferase: fmt (SAMEA4504057_0657).
* Tetrahydrofolate <=> 5,10-Methenyltetrahydrofolate. 5'-Phosphoribosylglycinamide + 5,10-Methenyltetrahydrofolate + H2O <=> 5'-Phosphoribosyl-N-formylglycinamide + Tetrahydrofolate (R04326, EC 2.1.2.2). Catalysed by phosphoribosylglycinamide formyltransferase 1: purN.
* Folate <=> Tetrahydrofolate. Tetrahydrofolate + 2 NADP+ <=> Folate + 2 NADPH + 2 H+ (R00940, EC 1.5.1.3). Catalysed by dihydrofolate reductase: folA.
* Dihydrofolate <=> Folate. Dihydrofolate + NADP+ <=> Folate + NADPH + H+ (R02236, EC 1.5.1.3). Catalysed by dihydrofolate reductase: folA.
* L-Methionine <=> Methanethiol. O-Acetyl-L-homoserine + Methanethiol <=> L-Methionine + Acetate (R00651, EC 2.5.1.49). Catalysed by O-acetylhomoserine (thiol)-lyase: mdeA (SAMEA4504057_0620).
* P1,P4-Bis(5'-adenosyl)tetraphosphate <=> ADP. P1,P4-Bis(5'-adenosyl)tetraphosphate + H2O <=> 2 ADP (R00125, EC 3.6.1.41). Catalysed by bis(5'-nucleosyl)-tetraphosphatase (symmetrical): apaH (SAMEA4504057_1661).
* Adenosine <=> Adenine. Adenosine + Orthophosphate <=> Adenine + alpha-D-Ribose 1-phosphate (R01561, EC 2.4.2.1). Catalysed by purine-nucleoside/S-methyl-5'-thioadenosine phosphorylase / adenosine deaminase: yfiH.
* AMP <=> Adenine. AMP + Diphosphate <=> Adenine + 5-Phospho-alpha-D-ribose 1-diphosphate (R00190, EC 2.4.2.7). Catalysed by adenine phosphoribosyltransferase: apt (SAMEA4504057_1886).
* ATP <=> 3',5'-Cyclic AMP. ATP <=> 3',5'-Cyclic AMP + Diphosphate (R00089, EC 4.6.1.1). Catalysed by adenylate cyclase: SAMEA4504057_0324.
* dATP <=> dADP. dATP + Pyruvate <=> dADP + Phosphoenolpyruvate (R01138, EC 2.7.1.40). Catalysed by pyruvate kinase: pykA.
* dADP <=> dAMP. ATP + dAMP <=> ADP + dADP (R01547, EC 2.7.4.3). Catalysed by adenylate kinase: adk.
* dAMP <=> Deoxyadenosine. dAMP + H2O <=> Deoxyadenosine + Orthophosphate (R02088, EC 3.1.3.5). Catalysed by 5'/3'-nucleotidase: surE; 5'-nucleotidase / UDP-sugar diphosphatase: ushA.
* L-Methionine <=> L-Methionine S-oxide. L-Methionine + Thioredoxin disulfide + H2O <=> L-Methionine S-oxide + Thioredoxin (R02025, EC 1.8.4.14). Catalysed by L-methionine (R)-S-oxide reductase: msrC (SAMEA4504057_1045).
* 1-(5'-Phosphoribosyl)-5-amino-4-imidazolecarboxamide <=> 5-Amino-4-imidazolecarboxyamide. 1-(5'-Phosphoribosyl)-5-amino-4-imidazolecarboxamide + Diphosphate <=> 5-Amino-4-imidazolecarboxyamide + 5-Phospho-alpha-D-ribose 1-diphosphate (R04378, EC 2.4.2.7). Catalysed by adenine phosphoribosyltransferase: apt.
* IMP <=> Hypoxanthine. IMP + Diphosphate <=> Hypoxanthine + 5-Phospho-alpha-D-ribose 1-diphosphate (R01132, EC 2.4.2.8). Catalysed by hypoxanthine phosphoribosyltransferase: hpt.
* Dimethylallyl diphosphate <=> tRNA containing 6-isopentenyladenosine. Dimethylallyl diphosphate + tRNA adenine <=> Diphosphate + tRNA containing 6-isopentenyladenosine (R01122, EC 2.5.1.75). Catalysed by tRNA dimethylallyltransferase: miaA (SAMEA4504057_1558).
* 3-Methyl-2-oxobutanoic acid <=> L-Valine. L-Valine + Pyruvate <=> 3-Methyl-2-oxobutanoic acid + L-Alanine (R01215, EC 2.6.1.66). Catalysed by valine--pyruvate aminotransferase: avtA (SAMEA4504057_0624).
* D-Fructose 1-phosphate <=> Glycerone phosphate. D-Fructose 1-phosphate <=> Glycerone phosphate + D-Glyceraldehyde (R02568, EC 4.1.2.13). Catalysed by fructose-bisphosphate aldolase, class II: fda.
* D-Mannose <=> D-Mannose 6-phosphate. Protein N(pi)-phospho-L-histidine + D-Mannose <=> Protein histidine + D-Mannose 6-phosphate (R02630, EC 2.7.1.191). Catalysed by mannose PTS system EIIA component: manX (SAMEA4504057_0571).
* beta-D-Glucose <=> beta-D-Glucose 6-phosphate. ATP + beta-D-Glucose <=> ADP + beta-D-Glucose 6-phosphate (R01600, EC 2.7.1.2). Catalysed by glucokinase: glk.
* CTP <=> CMP. CTP + H2O <=> CMP + Diphosphate (R00515, EC 3.6.1.-). Catalysed by nucleoside triphosphate pyrophosphatase: yhdE (SAMEA4504057_2150).
* CMP <=> Cytidine. CMP + H2O <=> Cytidine + Orthophosphate (R00511, EC 3.1.3.5). Catalysed by 5'/3'-nucleotidase: surE; 5'-nucleotidase / UDP-sugar diphosphatase: ushA.
* CMP <=> Cytidine. ATP + Cytidine <=> ADP + CMP (R00513, EC 2.7.1.48). Catalysed by uridine kinase: udk (SAMEA4504057_0226).
* CMP <=> Cytidine. UTP + Cytidine <=> UDP + CMP (R00516). Catalysed by uridine kinase: udk.
* CMP <=> Cytidine. GTP + Cytidine <=> GDP + CMP (R00517, EC 2.7.1.48). Catalysed by uridine kinase: udk.
* CMP <=> Cytidine. dATP + Cytidine <=> dADP + CMP (R01548). Catalysed by uridine kinase: udk.
* CMP <=> Cytidine. dGTP + Cytidine <=> dGDP + CMP (R02091). Catalysed by uridine kinase: udk.
* CMP <=> Cytidine. dCTP + Cytidine <=> dCDP + CMP (R02371). Catalysed by uridine kinase: udk.
* CMP <=> Cytidine. dUTP + Cytidine <=> dUDP + CMP (R02372). Catalysed by uridine kinase: udk.
* CDP <=> CMP. ATP + CMP <=> ADP + CDP (R00512, EC 2.7.4.25). Catalysed by CMP/dCMP kinase: cmk (SAMEA4504057_1278).
* dCTP <=> dUTP. dCTP + H2O <=> dUTP + Ammonia (R02325, EC 3.5.4.13). Catalysed by dCTP deaminase: dcd (SAMEA4504057_1943).
* dUDP <=> dUMP. ATP + dUMP <=> ADP + dUDP (R02098, EC 2.7.4.9). Catalysed by dTMP kinase: tmk.
* L-Serine <=> D-Serine (R00589, EC 5.1.1.10). Catalysed by amino-acid racemase: ygeA.
* D-Serine <=> Pyruvate. D-Serine <=> Pyruvate + Ammonia (R00221, EC 4.3.1.18). Catalysed by D-serine dehydratase: dsdA (SAMEA4504057_0435).
* L-Serine <=> 5,10-Methylenetetrahydromethanopterin. L-Serine + 5,6,7,8-Tetrahydromethanopterin <=> 5,10-Methylenetetrahydromethanopterin + Glycine + H2O (R09099, EC 2.1.2.1). Catalysed by glycine hydroxymethyltransferase: glyA.
* N-Acetyl-D-glucosamine <=> N-Acetyl-alpha-D-glucosamine 1-phosphate. N-Acetyl-D-glucosamine + ATP <=> N-Acetyl-alpha-D-glucosamine 1-phosphate + ADP (R08968, EC 2.7.1.162, 2.7.1.-). Catalysed by N-acetylmuramate 1-kinase: SAMEA4504057_1809.
* Chitobiose <=> N-Acetyl-D-glucosamine. Chitobiose + H2O <=> 2 N-Acetyl-D-glucosamine (R00022, EC 3.2.1.52). Catalysed by beta-N-acetylhexosaminidase: nagZ (SAMEA4504057_1839); hexosaminidase: strH.
* Uroporphyrinogen I <=> Coproporphyrinogen I. Uroporphyrinogen I <=> Coproporphyrinogen I + 4 CO2 (R04972, EC 4.1.1.37). Catalysed by uroporphyrinogen decarboxylase: hemE.
* Hydroxyproline <=> L-1-Pyrroline-3-hydroxy-5-carboxylate. Hydroxyproline + NAD+ <=> L-1-Pyrroline-3-hydroxy-5-carboxylate + NADH + H+ (R03291, EC 1.5.1.2). Catalysed by pyrroline-5-carboxylate reductase: proC.
* Hydroxyproline <=> L-1-Pyrroline-3-hydroxy-5-carboxylate. Hydroxyproline + NADP+ <=> L-1-Pyrroline-3-hydroxy-5-carboxylate + NADPH + H+ (R03293, EC 1.5.1.2). Catalysed by pyrroline-5-carboxylate reductase: proC.
* alpha-D-Ribose 1-phosphate <=> D-Ribose 5-phosphate (R01057, EC 5.4.2.2). Catalysed by phosphomannomutase / phosphoglucomutase: algC.
* UMP <=> UTP. UTP + H2O <=> UMP + Diphosphate (R00662, EC 3.6.1.-). Catalysed by nucleoside triphosphate pyrophosphatase: yhdE.
* UMP <=> Uridine. UMP + H2O <=> Uridine + Orthophosphate (R00963, EC 3.1.3.5). Catalysed by 5'/3'-nucleotidase: surE; 5'-nucleotidase / UDP-sugar diphosphatase: ushA.
* UMP <=> Uracil. UMP + Diphosphate <=> Uracil + 5-Phospho-alpha-D-ribose 1-diphosphate (R00966, EC 2.4.2.9). Catalysed by uracil phosphoribosyltransferase: upp (SAMEA4504057_1986).
* UMP <=> Uridine. UTP + Uridine <=> UDP + UMP (R00967). Catalysed by uridine kinase: udk.
* UMP <=> Uridine. GTP + Uridine <=> GDP + UMP (R00968, EC 2.7.1.48). Catalysed by uridine kinase: udk.
* UMP <=> Uridine. ITP + Uridine <=> IDP + UMP (R00970). Catalysed by uridine kinase: udk.
* UMP <=> Uridine. dGTP + Uridine <=> dGDP + UMP (R01880). Catalysed by uridine kinase: udk.
* UMP <=> Uridine. dTTP + Uridine <=> dTDP + UMP (R02097). Catalysed by uridine kinase: udk.
* UMP <=> Uridine. dCTP + Uridine <=> dCDP + UMP (R02327). Catalysed by uridine kinase: udk.
* UMP <=> Uridine. dUTP + Uridine <=> dUDP + UMP (R02332). Catalysed by uridine kinase: udk.
* Thiamin diphosphate <=> Thiamin monophosphate. Thiamin diphosphate + H2O <=> Thiamin monophosphate + Orthophosphate (R00615, EC 3.6.1.-). Catalysed by ribosome biogenesis GTPase / thiamine phosphate phosphatase: rsgA.
* Thiamin diphosphate <=> Thiamin triphosphate. Thiamin diphosphate + ADP <=> Thiamin triphosphate + AMP (R11319, EC 2.7.4.3). Catalysed by adenylate kinase: adk.
* Inositol 1-phosphate <=> myo-Inositol. Inositol 1-phosphate + H2O <=> myo-Inositol + Orthophosphate (R01185, EC 3.1.3.25). Catalysed by myo-inositol-1(or 4)-monophosphatase: suhB_1, suhB_2.
* Menaquinone <=> Menaquinol. Menaquinone + H+ + NADH <=> Menaquinol + NAD+ (R02964, EC 1.6.5.2). Catalysed by NAD(P)H dehydrogenase (quinone): wrbA (SAMEA4504057_0589).
* 2-Polyprenyl-6-methoxy-1,4-benzoquinone <=> 2-Polyprenyl-3-methyl-6-methoxy-1,4-benzoquinone. 2-Polyprenyl-6-methoxy-1,4-benzoquinone + S-Adenosyl-L-methionine <=> 2-Polyprenyl-3-methyl-6-methoxy-1,4-benzoquinone + S-Adenosyl-L-homocysteine (R08774). Catalysed by demethylmenaquinone methyltransferase / 2-methoxy-6-polyprenyl-1,4-benzoquinol methylase: ubiE_2.
* Links Ubiquinol and Ubiquinone. 2 Ubiquinol + Oxygen + 4 H+ <=> 2 Ubiquinone + 2 H2O + 4 H+ (R11325, EC 7.1.1.7). Catalysed by cytochrome bd ubiquinol oxidase subunit I: appC (SAMEA4504057_1739); cytochrome bd ubiquinol oxidase subunit II: appB (SAMEA4504057_1738).
* meso-2,6-Diaminoheptanedioate <=> UDP-N-acetylmuramoyl-L-alanyl-gamma-D-glutamyl-meso-2,6-diaminopimelate. ATP + UDP-N-acetylmuramoyl-L-alanyl-D-glutamate + meso-2,6-Diaminoheptanedioate <=> ADP + Orthophosphate + UDP-N-acetylmuramoyl-L-alanyl-gamma-D-glutamyl-meso-2,6-diaminopimelate (R02788, EC 6.3.2.13). Catalysed by UDP-N-acetylmuramoyl-L-alanyl-D-glutamate--2,6-diaminopimelate ligase: murE (SAMEA4504057_0369).
* UDP-N-acetylmuramoyl-L-alanyl-gamma-D-glutamyl-meso-2,6-diaminopimelate <=> UDP-N-acetylmuramoyl-L-alanyl-D-glutamyl-6-carboxy-L-lysyl-D-alanyl-D-alanine. ATP + UDP-N-acetylmuramoyl-L-alanyl-gamma-D-glutamyl-meso-2,6-diaminopimelate + D-Alanyl-D-alanine <=> ADP + Orthophosphate + UDP-N-acetylmuramoyl-L-alanyl-D-glutamyl-6-carboxy-L-lysyl-D-alanyl-D-alanine (R04617, EC 6.3.2.10). Catalysed by UDP-N-acetylmuramoyl-tripeptide--D-alanyl-D-alanine ligase: murF (SAMEA4504057_0372).
* UDP-N-acetylmuramoyl-L-alanyl-D-glutamyl-6-carboxy-L-lysyl-D-alanyl-D-alanine <=> Undecaprenyl-diphospho-N-acetylmuramoyl-L-alanyl-D-glutamyl-meso-2,6-diaminopimeloyl-D-alanyl-D-alanine. UDP-N-acetylmuramoyl-L-alanyl-D-glutamyl-6-carboxy-L-lysyl-D-alanyl-D-alanine + di-trans,poly-cis-Undecaprenyl phosphate <=> UMP + Undecaprenyl-diphospho-N-acetylmuramoyl-L-alanyl-D-glutamyl-meso-2,6-diaminopimeloyl-D-alanyl-D-alanine (R05630, EC 2.7.8.13). Catalysed by phospho-N-acetylmuramoyl-pentapeptide-transferase: mraY (SAMEA4504057_0375).
* Undecaprenyl-diphospho-N-acetylmuramoyl-L-alanyl-D-glutamyl-meso-2,6-diaminopimeloyl-D-alanyl-D-alanine <=> Undecaprenyl-diphospho-N-acetylmuramoyl-(N-acetylglucosamine)-L-alanyl-D-glutamyl-meso-2,6-diaminopimeloyl-D-alanyl-D-alanine. Undecaprenyl-diphospho-N-acetylmuramoyl-L-alanyl-D-glutamyl-meso-2,6-diaminopimeloyl-D-alanyl-D-alanine + UDP-N-acetyl-alpha-D-glucosamine <=> Undecaprenyl-diphospho-N-acetylmuramoyl-(N-acetylglucosamine)-L-alanyl-D-glutamyl-meso-2,6-diaminopimeloyl-D-alanyl-D-alanine + UDP (R05032, EC 2.4.1.227). Catalysed by UDP-N-acetylglucosamine--N-acetylmuramyl-(pentapeptide) pyrophosphoryl-undecaprenol N-acetylglucosamine transferase: murG (SAMEA4504057_0382).
* D-Glucuronolactone <=> D-Glucarate. D-Glucuronolactone + NAD+ + 2 H2O <=> D-Glucarate + NADH + H+ (R02957, EC 1.2.1.3). Catalysed by aldehyde dehydrogenase (NAD+): aldA_3.
* O-Succinyl-L-homoserine <=> L-Homocysteine. O-Succinyl-L-homoserine + Hydrogen sulfide <=> L-Homocysteine + Succinate (R01288, EC 2.5.1.-). Catalysed by O-succinylhomoserine sulfhydrylase: metZ (SAMEA4504057_1504).
* Indole-3-acetaldehyde <=> Indole-3-acetate. Indole-3-acetaldehyde + NAD+ + H2O <=> Indole-3-acetate + NADH + H+ (R02678, EC 1.2.1.3). Catalysed by aldehyde dehydrogenase (NAD+): aldA_3.
* 3-Hydroxyanthranilate <=> Cinnavalininate. 2 3-Hydroxyanthranilate + 4 Oxygen <=> Cinnavalininate + 2 Superoxide + 2 Hydrogen peroxide + 2 H+ (R02670, EC 1.11.1.6). Catalysed by catalase: katA (SAMEA4504057_2326).
* Nicotinate D-ribonucleotide <=> Nicotinate. Nicotinate D-ribonucleotide + Diphosphate + ADP + Orthophosphate <=> Nicotinate + 5-Phospho-alpha-D-ribose 1-diphosphate + ATP + H2O + H+ (R01724, EC 6.3.4.21). Catalysed by nicotinate phosphoribosyltransferase: pncB2 (SAMEA4504057_1818).
* Nicotinate <=> Nicotinamide. Nicotinamide + H2O <=> Nicotinate + Ammonia (R01268, EC 3.5.1.19). Catalysed by nicotinamidase/pyrazinamidase: SAMEA4504057_0283, SAMEA4504057_0805, SAMEA4504057_2056.
* Nicotinate D-ribonucleotide <=> Nicotinate D-ribonucleoside. Nicotinate D-ribonucleotide + H2O <=> Nicotinate D-ribonucleoside + Orthophosphate (R03346, EC 3.1.3.5). Catalysed by 5'/3'-nucleotidase: surE; 5'-nucleotidase / UDP-sugar diphosphatase: ushA.
* NAD+ <=> NADP+. ATP + NAD+ <=> ADP + NADP+ (R00104, EC 2.7.1.23). Catalysed by NAD+ kinase: ppnK (SAMEA4504057_1430).
* NAD+ <=> Nicotinamide. NAD+ + Histone N6-acetyl-L-lysine + H2O <=> Nicotinamide + Histone-L-lysine + O-Acetyl-ADP-ribose + H+ (R10633, EC 2.3.1.286). Catalysed by NAD-dependent protein deacetylase/lipoamidase: cobB (SAMEA4504057_1606).
* NAD+ <=> Nicotinamide. NAD+ + Protein N6-acetyl-L-lysine + H2O <=> Nicotinamide + Protein lysine + O-Acetyl-ADP-ribose + H+ (R10634, EC 2.3.1.286). Catalysed by NAD-dependent protein deacetylase/lipoamidase: cobB.
* NAD+ <=> NADP+. NADPH + NAD+ + H+ <=> NADP+ + NADH + H+ (R13176, EC 7.1.1.1). Catalysed by proton-translocating NAD(P)+ transhydrogenase subunit alpha: pntA (SAMEA4504057_1335); proton-translocating NAD(P)+ transhydrogenase subunit beta: pntB (SAMEA4504057_1336).
* dGDP <=> dGTP. dGTP + Pyruvate <=> dGDP + Phosphoenolpyruvate (R01858, EC 2.7.1.40). Catalysed by pyruvate kinase: pykA.
* dGDP <=> dGMP. ATP + dGMP <=> ADP + dGDP (R02090, EC 2.7.4.8). Catalysed by guanylate kinase: gmk.
* dCDP <=> dCMP. ATP + dCMP <=> ADP + dCDP (R01665, EC 2.7.4.25). Catalysed by CMP/dCMP kinase: cmk.
* L-Alanine <=> D-Alanine (R00401, EC 5.1.1.1). Catalysed by alanine racemase: alr (SAMEA4504057_0800).
* 2,3-Dihydroxytoluene <=> 2-Hydroxy-6-keto-2,4-heptadienoate. 2,3-Dihydroxytoluene + Oxygen <=> 2-Hydroxy-6-keto-2,4-heptadienoate (R04089, EC 1.13.11.2). Catalysed by catechol 2,3-dioxygenase: xylE.
* L-Arginine <=> D-Arginine (R00567, EC 5.1.1.10). Catalysed by amino-acid racemase: ygeA.
* Indole <=> L-Tryptophan. L-Serine + Indole <=> L-Tryptophan + H2O (R00674, EC 4.2.1.20). Catalysed by tryptophan synthase alpha chain: trpA; tryptophan synthase beta chain: trpB_1, trpB_2.
* Pyridoxal phosphate <=> Pyridoxamine phosphate. Pyridoxamine phosphate + H2O + Oxygen <=> Pyridoxal phosphate + Ammonia + Hydrogen peroxide (R00277, EC 1.4.3.5). Catalysed by pyridoxamine 5'-phosphate oxidase: pdxH.
* D-Gluconic acid <=> 6-Phospho-D-gluconate. ATP + D-Gluconic acid <=> ADP + 6-Phospho-D-gluconate (R01737, EC 2.7.1.12). Catalysed by gluconokinase: gntK (SAMEA4504057_2319).
* O-Phospho-L-serine <=> L-Cysteine. O-Phospho-L-serine + Hydrogen sulfide <=> L-Cysteine + Orthophosphate (R07274, EC 2.5.1.47). Catalysed by cysteine synthase: cysK.
* dTTP <=> dTMP. dTTP + H2O <=> dTMP + Diphosphate (R11323, EC 3.6.1.-). Catalysed by nucleoside triphosphate pyrophosphatase: yhdE.
* Thymidine <=> dTMP. dTMP + H2O <=> Thymidine + Orthophosphate (R01569, EC 3.1.3.5). Catalysed by 5'/3'-nucleotidase: surE; 5'-nucleotidase / UDP-sugar diphosphatase: ushA.
